One subsystem of CL_bin_8_pep (JianfengLiu1/Biohydrogen_GEMs_iMeta), a genome-scale metabolic model of an organism or community that the file does not name: 21 reactions and 1 gene.
The model file names no subsystems; reactions are grouped by the subsystem or pathway that their identifiers have in BiGG, VMH, KEGG or MetaCyc, so a group may be only a fragment of its pathway.

- Novobiocin [extracellular space] <=> Novobiocin [periplasm]. Novobiocin transport via diffusion (extracellular to periplasm), spontaneous (no gene). Rhea 35175, 35176; MetaNetX MNXR102008.
- H+ [periplasm] + Novobiocin [periplasm] => H+ [cytosol] + Novobiocin [extracellular space]. Novobiocin transport via TolC system, encoded by CL_bin_8_GM001507. MetaNetX MNXR102009.
Boundary reactions, extracellular space, both ways: L alaninylhistidine; L alaninylleucine; L alaninylthreonine; L alaninyltryptophan; Beta alanylL alanine; Beta alanyl beta alanine; Beta alanylL glycine; Beta alanylL leucine; Beta Alaninamide; L-Carnosine; L glycinylglutamine; L glycinylglutamate; Glycylglycine; L Glycinylmethionine; Glycylphenylalanine; L glycinylserine; L histidinylglycine; L histidinylhistidine; Leucylleucine.

Subsystem: Transport, Outer Membrane